Fatty Acid Degradation in [Clostridium] sp. 27 14 (metagenomic species pangenome msp_1093)
Subsystem of Gut microbiome atlas model msp_1093, a genome-scale metabolic model of [Clostridium] sp. 27 14 (metagenomic species pangenome msp_1093). It holds 3 reactions.
The model file names no subsystems; reactions are grouped by the subsystem or pathway that their identifiers have in BiGG, VMH, KEGG or MetaCyc, so a group may be only a fragment of its pathway.

reaction | equation | compartment | EC | gene rule | PMID
(S)-3-Hydroxybutanoyl-CoA hydro-lyase | (S)-3-Hydroxybutyryl-CoA ⇌ H2O + Crotonyl-CoA | cytosol | 4.2.1.17 | - | -
primary_alcohol:NAD+ oxidoreductase | NADH + H+ + RCHO → NAD + 1-Alcohol | cytosol | 1.1.1.1, 1.1.1.71 | - | -
Rubredoxin:NAD+ oxidoreductase | NAD + Reduced rubredoxin ⇌ NADH + H+ + Oxidized rubredoxin | cytosol | 1.18.1.1, 1.18.1.4 | - | -